A KEGG organism pathway
Organism: Pseudomonas cannabina pv. alisalensis (Prokaryotes > Bacteria > other Gammaproteobacteria > Pseudomonas) (part 8 of 9)
Derived from the reference map by orthology, which does not show that the pathway is active here.

## Further reactions
- meso-2,6-Diaminoheptanedioate <=> UDP-N-acetylmuramoyl-L-alanyl-gamma-D-glutamyl-meso-2,6-diaminopimelate. ATP + UDP-N-acetylmuramoyl-L-alanyl-D-glutamate + meso-2,6-Diaminoheptanedioate <=> ADP + Orthophosphate + UDP-N-acetylmuramoyl-L-alanyl-gamma-D-glutamyl-meso-2,6-diaminopimelate (R02788, EC 6.3.2.13). Catalysed by UDP-N-acetylmuramoyl-L-alanyl-D-glutamate--2,6-diaminopimelate ligase: JGS08_21505.
- UDP-N-acetylmuramoyl-L-alanyl-gamma-D-glutamyl-meso-2,6-diaminopimelate <=> UDP-N-acetylmuramoyl-L-alanyl-D-glutamyl-6-carboxy-L-lysyl-D-alanyl-D-alanine. ATP + UDP-N-acetylmuramoyl-L-alanyl-gamma-D-glutamyl-meso-2,6-diaminopimelate + D-Alanyl-D-alanine <=> ADP + Orthophosphate + UDP-N-acetylmuramoyl-L-alanyl-D-glutamyl-6-carboxy-L-lysyl-D-alanyl-D-alanine (R04617, EC 6.3.2.10). Catalysed by UDP-N-acetylmuramoyl-tripeptide--D-alanyl-D-alanine ligase: JGS08_21500.
- UDP-N-acetylmuramoyl-L-alanyl-D-glutamyl-6-carboxy-L-lysyl-D-alanyl-D-alanine <=> Undecaprenyl-diphospho-N-acetylmuramoyl-L-alanyl-D-glutamyl-meso-2,6-diaminopimeloyl-D-alanyl-D-alanine. UDP-N-acetylmuramoyl-L-alanyl-D-glutamyl-6-carboxy-L-lysyl-D-alanyl-D-alanine + di-trans,poly-cis-Undecaprenyl phosphate <=> UMP + Undecaprenyl-diphospho-N-acetylmuramoyl-L-alanyl-D-glutamyl-meso-2,6-diaminopimeloyl-D-alanyl-D-alanine (R05630, EC 2.7.8.13). Catalysed by phospho-N-acetylmuramoyl-pentapeptide-transferase: JGS08_21495.
- Undecaprenyl-diphospho-N-acetylmuramoyl-L-alanyl-D-glutamyl-meso-2,6-diaminopimeloyl-D-alanyl-D-alanine <=> Undecaprenyl-diphospho-N-acetylmuramoyl-(N-acetylglucosamine)-L-alanyl-D-glutamyl-meso-2,6-diaminopimeloyl-D-alanyl-D-alanine. Undecaprenyl-diphospho-N-acetylmuramoyl-L-alanyl-D-glutamyl-meso-2,6-diaminopimeloyl-D-alanyl-D-alanine + UDP-N-acetyl-alpha-D-glucosamine <=> Undecaprenyl-diphospho-N-acetylmuramoyl-(N-acetylglucosamine)-L-alanyl-D-glutamyl-meso-2,6-diaminopimeloyl-D-alanyl-D-alanine + UDP (R05032, EC 2.4.1.227). Catalysed by UDP-N-acetylglucosamine--N-acetylmuramyl-(pentapeptide) pyrophosphoryl-undecaprenol N-acetylglucosamine transferase: murG (JGS08_21480).
- UDP-glucose <=> D-Glucose 1-phosphate. UDP-glucose + H2O <=> UMP + D-Glucose 1-phosphate (R00287, EC 3.6.1.9). Catalysed by nucleoside triphosphate diphosphatase: mazG.
- Sucrose <=> D-Glucose + D-Fructose. Sucrose + H2O <=> D-Fructose + D-Glucose (R00801, EC 3.2.1.26). Catalysed by beta-fructofuranosidase: JGS08_03975.
- Cellobiose <=> D-Glucose. Cellobiose + H2O <=> 2 D-Glucose (R00306, EC 3.2.1.21). Catalysed by beta-glucosidase: JGS08_09660, JGS08_11155, JGS08_11845, bglX.
- Cellodextrin <=> Cellobiose. Cellodextrin + (n-2) H2O <=> (n-2) D-Glucose + Cellobiose (R02887, EC 3.2.1.21). Catalysed by beta-glucosidase: JGS08_09660, JGS08_11155, JGS08_11845, bglX.
- beta-D-Glucoside <=> D-Glucose. beta-D-Glucoside + H2O <=> D-Glucose + ROH (R03527, EC 3.2.1.21). Catalysed by beta-glucosidase: JGS08_09660, JGS08_11155, JGS08_11845, bglX.
- D-Glucuronolactone <=> D-Glucarate. D-Glucuronolactone + NAD+ + 2 H2O <=> D-Glucarate + NADH + H+ (R02957, EC 1.2.1.3). Catalysed by aldehyde dehydrogenase (NAD+): JGS08_09875, JGS08_18355.
- D-Glucarate <=> 5-Dehydro-4-deoxy-D-glucarate. D-Glucarate <=> 5-Dehydro-4-deoxy-D-glucarate + H2O (R02752, EC 4.2.1.40). Catalysed by glucarate dehydratase: gudD (JGS08_11325), JGS08_12825.
- 5-Dehydro-4-deoxy-D-glucarate <=> 2,5-Dioxopentanoate. 5-Dehydro-4-deoxy-D-glucarate <=> 2,5-Dioxopentanoate + H2O + CO2 (R02279, EC 4.2.1.41). Catalysed by 5-dehydro-4-deoxyglucarate dehydratase: kdgD (JGS08_22285).
- D-Glucarate <=> 2-Dehydro-3-deoxy-D-glucarate. D-Glucarate <=> 2-Dehydro-3-deoxy-D-glucarate + H2O (R08056, EC 4.2.1.40). Catalysed by glucarate dehydratase: gudD, JGS08_12825.
- L-Arabinonate <=> 2-Dehydro-3-deoxy-L-arabinonate. L-Arabinonate <=> 2-Dehydro-3-deoxy-L-arabinonate + H2O (R02522, EC 4.2.1.25). Catalysed by L-arabonate dehydrase: JGS08_09275.
- O-Succinyl-L-homoserine <=> L-Homocysteine. O-Succinyl-L-homoserine + Hydrogen sulfide <=> L-Homocysteine + Succinate (R01288, EC 2.5.1.-). Catalysed by O-succinylhomoserine sulfhydrylase: JGS08_09110.
- Indole-3-acetaldehyde <=> Indole-3-acetate. Indole-3-acetaldehyde + NAD+ + H2O <=> Indole-3-acetate + NADH + H+ (R02678, EC 1.2.1.3). Catalysed by aldehyde dehydrogenase (NAD+): JGS08_09875, JGS08_18355.
- (Indol-3-yl)acetamide <=> Indole-3-acetate. (Indol-3-yl)acetamide + H2O <=> Indole-3-acetate + Ammonia (R03096, EC 3.5.1.4). Catalysed by amidase: JGS08_15245, JGS08_15480, JGS08_21150, JGS08_24760.
- 4-Hydroxybenzoyl-CoA <=> 4-Hydroxybenzoate. 4-Hydroxybenzoyl-CoA + H2O <=> 4-Hydroxybenzoate + CoA (R01301, EC 3.1.2.23). Catalysed by 4-hydroxybenzoyl-CoA thioesterase: ybgC (JGS08_07995).
- 3-Hydroxyanthranilate <=> Cinnavalininate. 2 3-Hydroxyanthranilate + 4 Oxygen <=> Cinnavalininate + 2 Superoxide + 2 Hydrogen peroxide + 2 H+ (R02670, EC 1.11.1.21, 1.11.1.6). Catalysed by catalase: katB (JGS08_10135); catalase-peroxidase: katG.
- Nicotinate D-ribonucleotide <=> Nicotinate. Nicotinate D-ribonucleotide + Diphosphate + ADP + Orthophosphate <=> Nicotinate + 5-Phospho-alpha-D-ribose 1-diphosphate + ATP + H2O + H+ (R01724, EC 6.3.4.21). Catalysed by nicotinate phosphoribosyltransferase: pncB (JGS08_23510).
- Nicotinate <=> Nicotinamide. Nicotinamide + H2O <=> Nicotinate + Ammonia (R01268, EC 3.5.1.19). Catalysed by nicotinamidase/pyrazinamidase: pncA (JGS08_11285).
- Nicotinate D-ribonucleotide <=> Deamino-NAD+. Deamino-NAD+ + H2O <=> AMP + Nicotinate D-ribonucleotide (R03004, EC 3.6.1.22, 3.6.1.9). Catalysed by NAD+ diphosphatase: nudC (JGS08_13965); nucleoside triphosphate diphosphatase: mazG.
- Nicotinate D-ribonucleotide <=> Nicotinate D-ribonucleoside. Nicotinate D-ribonucleotide + H2O <=> Nicotinate D-ribonucleoside + Orthophosphate (R03346, EC 3.1.3.5). Catalysed by 5'-nucleotidase: JGS08_16495; 5'/3'-nucleotidase: surE.
- NAD+ <=> NADP+. ATP + NAD+ <=> ADP + NADP+ (R00104, EC 2.7.1.23). Catalysed by NAD+ kinase: JGS08_09190.
- NAD+ <=> NADP+. NADPH + NAD+ <=> NADP+ + NADH (R00112, EC 1.6.1.1). Catalysed by NAD(P) transhydrogenase: sthA (JGS08_17330).
- NAD+ <=> Nicotinamide. NAD+ + Histone N6-acetyl-L-lysine + H2O <=> Nicotinamide + Histone-L-lysine + O-Acetyl-ADP-ribose + H+ (R10633, EC 2.3.1.286). Catalysed by NAD-dependent protein deacetylase/lipoamidase: JGS08_02530, JGS08_06325, JGS08_26680.
- NAD+ <=> Nicotinamide. NAD+ + Protein N6-acetyl-L-lysine + H2O <=> Nicotinamide + Protein lysine + O-Acetyl-ADP-ribose + H+ (R10634, EC 2.3.1.286). Catalysed by NAD-dependent protein deacetylase/lipoamidase: JGS08_02530, JGS08_06325, JGS08_26680.
- NAD+ <=> NADP+. NADPH + NAD+ + H+ <=> NADP+ + NADH + H+ (R13176, EC 7.1.1.1). Catalysed by proton-translocating NAD(P)+ transhydrogenase subunit alpha: JGS08_26115, JGS08_26120; proton-translocating NAD(P)+ transhydrogenase subunit beta: JGS08_26125.
- dGDP <=> dGTP. dGTP + Pyruvate <=> dGDP + Phosphoenolpyruvate (R01858, EC 2.7.1.40). Catalysed by pyruvate kinase: pyk.
- dGDP <=> dGMP. ATP + dGMP <=> ADP + dGDP (R02090, EC 2.7.4.8). Catalysed by guanylate kinase: gmk.
- dCDP <=> dCMP. ATP + dCMP <=> ADP + dCDP (R01665, EC 2.7.4.25). Catalysed by CMP/dCMP kinase: cmk.
- GDP-mannose <=> GDP-D-mannuronate. GDP-mannose + H2O + 2 NAD+ <=> GDP-D-mannuronate + 2 NADH + 2 H+ (R00880, EC 1.1.1.132). Catalysed by GDP-mannose 6-dehydrogenase: JGS08_19525.
- GDP-D-mannuronate <=> (beta-D-Mannuronate)n. GDP-D-mannuronate + (beta-D-Mannuronate)n <=> (beta-D-Mannuronate)n + GDP (R08692, EC 2.4.1.33). Catalysed by mannuronan synthase: alg8 (JGS08_19530); mannuronan synthase: JGS08_19535.
- (beta-D-Mannuronate)n <=> (Alginate)n (R08693, EC 5.1.3.37). Catalysed by mannuronan 5-epimerase: algG (JGS08_19550).
- (Alginate)n <=> Oligouronide with 4-deoxy-alpha-L-erythro-hex-4-enopyranuronosyl group (R03706, EC 4.2.2.3). Catalysed by poly(beta-D-mannuronate) lyase: JGS08_19560.
- L-Alanine <=> D-Alanine (R00401, EC 5.1.1.1). Catalysed by alanine racemase: alr (JGS08_00045).
- 4-Guanidinobutanamide <=> 4-Guanidinobutanoate. 4-Guanidinobutanamide + H2O <=> 4-Guanidinobutanoate + Ammonia (R03180, EC 3.5.1.4). Catalysed by amidase: JGS08_15245, JGS08_15480, JGS08_21150, JGS08_24760.
- 4-Guanidinobutanoate <=> 4-Aminobutanoate. L-Arginine + 4-Aminobutanoate <=> L-Ornithine + 4-Guanidinobutanoate (R01989, EC 2.1.4.1). Catalysed by glycine amidinotransferase: JGS08_08235.
- 4-Guanidinobutanal <=> 4-Guanidinobutanoate. 4-Guanidinobutanal + NAD+ + H2O <=> 4-Guanidinobutanoate + NADH + H+ (R03177, EC 1.2.1.54). Catalysed by 4-guanidinobutyraldehyde dehydrogenase / NAD-dependent aldehyde dehydrogenase: JGS08_00095.
- Indole <=> L-Tryptophan. L-Serine + Indole <=> L-Tryptophan + H2O (R00674, EC 4.2.1.20). Catalysed by tryptophan synthase alpha chain: JGS08_27005; tryptophan synthase beta chain: trpB.
- 3-Dehydroshikimate <=> Shikimate. Shikimate + PQQ <=> 3-Dehydroshikimate + PQQH2 (R02415, EC 1.1.5.8). Catalysed by quinate dehydrogenase (quinone): JGS08_15250.
- 3-Dehydroshikimate <=> Shikimate. Shikimate + NAD+ <=> 3-Dehydroshikimate + NADH + H+ (R06847, EC 1.1.1.24). Catalysed by quinate/shikimate dehydrogenase (NAD+): JGS08_16195.
- Pyridoxal phosphate <=> Pyridoxamine phosphate. Pyridoxamine phosphate + H2O + Oxygen <=> Pyridoxal phosphate + Ammonia + Hydrogen peroxide (R00277, EC 1.4.3.5). Catalysed by pyridoxamine 5'-phosphate oxidase: pdxH.
- Pyridoxamine phosphate <=> Pyridoxamine. ATP + Pyridoxamine <=> ADP + Pyridoxamine phosphate (R02493, EC 2.7.1.35). Catalysed by pyridoxine kinase: pdxY.
- D-Gluconic acid <=> D-Glucono-1,5-lactone. D-Glucono-1,5-lactone + H2O <=> D-Gluconic acid (R01519, EC 3.1.1.17). Catalysed by gluconolactonase: JGS08_19055.
- D-Glucono-1,5-lactone <=> beta-D-Glucose. beta-D-Glucose + NAD+ <=> D-Glucono-1,5-lactone + NADH + H+ (R01520, EC 1.1.1.47). Catalysed by glucose 1-dehydrogenase: JGS08_15055.
- D-Glucono-1,5-lactone <=> beta-D-Glucose. beta-D-Glucose + NADP+ <=> D-Glucono-1,5-lactone + NADPH + H+ (R01521, EC 1.1.1.47). Catalysed by glucose 1-dehydrogenase: JGS08_15055.
- D-Glucono-1,5-lactone <=> D-Glucose. D-Glucose + Ubiquinone <=> D-Glucono-1,5-lactone + Ubiquinol (R06620, EC 1.1.5.2). Catalysed by quinoprotein glucose dehydrogenase: JGS08_13410, JGS08_20325.
- D-Gluconic acid <=> 6-Phospho-D-gluconate. ATP + D-Gluconic acid <=> ADP + 6-Phospho-D-gluconate (R01737, EC 2.7.1.12). Catalysed by gluconokinase: JGS08_10215.
- O-Phospho-L-serine <=> L-Cysteine. O-Phospho-L-serine + Hydrogen sulfide <=> L-Cysteine + Orthophosphate (R07274, EC 2.5.1.47). Catalysed by cysteine synthase: cysK.
- Tryptamine <=> Indole-3-acetaldehyde. Tryptamine + H2O + Oxygen <=> Indole-3-acetaldehyde + Ammonia + Hydrogen peroxide (R02173, EC 1.4.3.4). Catalysed by monoamine oxidase: JGS08_01510.
- Thymine <=> Thymidine. Thymidine + Orthophosphate <=> Thymine + 2-Deoxy-D-ribose 1-phosphate (R01570, EC 2.4.2.2). Catalysed by purine/pyrimidine-nucleoside phosphorylase: JGS08_17680.
- dTTP <=> dTMP. dTTP + H2O <=> dTMP + Diphosphate (R11323, EC 3.6.1.9, 3.6.1.-). Catalysed by nucleoside triphosphate diphosphatase: mazG; nucleoside triphosphate pyrophosphatase: maf.
- dTMP <=> Thymine. dTMP + H2O <=> Thymine + 2-Deoxy-D-ribose 1-phosphate (R12956, EC 3.2.2.10). Catalysed by pyrimidine/purine-5'-nucleotide nucleosidase: JGS08_18205.
- Thymidine <=> dTMP. dTMP + H2O <=> Thymidine + Orthophosphate (R01569, EC 3.1.3.5). Catalysed by 5'-nucleotidase: JGS08_16495; 5'/3'-nucleotidase: surE.
- 7,8-Diaminononanoate <=> 8-Amino-7-(carboxyamino)nonanoate. 7,8-Diaminononanoate + CO2 <=> 8-Amino-7-(carboxyamino)nonanoate (R12933, EC 6.3.3.3). Catalysed by dethiobiotin synthetase: bioD.
- 3-Hydroxypimeloyl-CoA <=> 3-Oxopimeloyl-CoA. 3-Hydroxypimeloyl-CoA + NAD+ <=> 3-Oxopimeloyl-CoA + NADH + H+ (R05305, EC 1.1.1.35). Catalysed by 3-hydroxyacyl-CoA dehydrogenase / enoyl-CoA hydratase / 3-hydroxybutyryl-CoA epimerase / enoyl-CoA isomerase: fadB.
- 3-Oxopimeloyl-CoA <=> Glutaryl-CoA. 3-Oxopimeloyl-CoA + CoA <=> Glutaryl-CoA + Acetyl-CoA (R05586, EC 2.3.1.16). Catalysed by acetyl-CoA acyltransferase: fadA.
- Biotin <=> Biotinyl-5'-AMP. ATP + Biotin <=> Diphosphate + Biotinyl-5'-AMP (R01074, EC 6.3.4.15). Catalysed by BirA family transcriptional regulator, biotin operon repressor / biotin---[acetyl-CoA-carboxylase] ligase: JGS08_02250.
- Biotinyl-5'-AMP <=> Holo-[carboxylase]. Biotinyl-5'-AMP + Apo-[carboxylase] <=> AMP + Holo-[carboxylase] (R05145, EC 6.3.4.15). Catalysed by BirA family transcriptional regulator, biotin operon repressor / biotin---[acetyl-CoA-carboxylase] ligase: JGS08_02250.
- (S)-Allantoin <=> (R)(-)-Allantoin (R03925, EC 5.1.99.3). Catalysed by allantoin racemase: JGS08_18380.
- (S)-Ureidoglycolate <=> Urea. (S)-Ureidoglycolate <=> Glyoxylate + Urea (R00776, EC 4.3.2.3). Catalysed by ureidoglycolate lyase: JGS08_09765.
- Urea <=> Urea-1-carboxylate. ATP + Urea + HCO3- <=> ADP + Orthophosphate + Urea-1-carboxylate (R00774, EC 6.3.4.6). Catalysed by urea/guanidine carboxylase: JGS08_20560.
- Urea-1-carboxylate <=> CO2. Urea-1-carboxylate + H2O <=> 2 CO2 + 2 Ammonia (R00005, EC 3.5.1.54). Catalysed by allophanate hydrolase: atzF (JGS08_18980), atzF (JGS08_20565).
- Urea <=> HCO3-. Urea + 2 H2O <=> HCO3- + 2 Ammonia (R13420, EC 3.5.1.5). Catalysed by urease subunit alpha: ureC (JGS08_15535), ureC (JGS08_23390); urease subunit beta: JGS08_23385; urease subunit gamma: ureA (JGS08_23370); urease subunit gamma/beta: JGS08_15530.
- HCO3- <=> CO2. HCO3- + H+ <=> CO2 + H2O (R10092, EC 4.2.1.1). Catalysed by carbonic anhydrase: JGS08_00815, can (JGS08_04580), JGS08_19075.
- alpha-Maltose 1-phosphate <=> Amylose. alpha-Maltose 1-phosphate + Amylose(n) <=> Orthophosphate + Amylose(n+2) (R09994, EC 2.4.99.16). Catalysed by starch synthase (maltosyl-transferring): JGS08_13785.
- Starch <=> Dextrin. Starch <=> Dextrin + Maltose (R02112, EC 3.2.1.1). Catalysed by maltose alpha-D-glucosyltransferase / alpha-amylase: treS (JGS08_13780).
- Maltodextrin <=> Maltose. Maltodextrin + H2O <=> Maltose (R11262, EC 3.2.1.1). Catalysed by maltose alpha-D-glucosyltransferase / alpha-amylase: treS.
- Maltose <=> alpha,alpha-Trehalose (R01557, EC 5.4.99.16). Catalysed by maltose alpha-D-glucosyltransferase / alpha-amylase: treS.
- Maltose <=> D-Glucose. Amylose + n D-Glucose <=> n Maltose (R05196, EC 2.4.1.25). Catalysed by 4-alpha-glucanotransferase: malQ.
- S-Adenosyl-L-homocysteine <=> S-Inosyl-L-homocysteine. S-Adenosyl-L-homocysteine + H2O <=> S-Inosyl-L-homocysteine + Ammonia (R00193, EC 3.5.4.28). Catalysed by 5-methylthioadenosine/S-adenosylhomocysteine deaminase: JGS08_06510.
- Tetrahydrobiopterin <=> 4a-Hydroxytetrahydrobiopterin. L-Phenylalanine + Tetrahydrobiopterin + Oxygen <=> L-Tyrosine + 4a-Hydroxytetrahydrobiopterin (R07211, EC 1.14.16.1). Catalysed by phenylalanine-4-hydroxylase: JGS08_06930.
- 4a-Hydroxytetrahydrobiopterin <=> Dihydrobiopterin. 4a-Hydroxytetrahydrobiopterin <=> Dihydrobiopterin + H2O (R04734, EC 4.2.1.96). Catalysed by 4a-hydroxytetrahydrobiopterin dehydratase: JGS08_06925.
- Tetrahydrobiopterin <=> 7,8-Dihydrobiopterin. Tetrahydrobiopterin + NADP+ <=> 7,8-Dihydrobiopterin + NADPH + H+ (R11765, EC 1.5.1.3). Catalysed by dihydrofolate reductase: JGS08_01175.
- O-Acetyl-L-serine <=> S-Sulfo-L-cysteine. O-Acetyl-L-serine + Thiosulfate <=> S-Sulfo-L-cysteine + Acetate (R03132, EC 2.5.1.144). Catalysed by S-sulfo-L-cysteine synthase (O-acetyl-L-serine-dependent): cysM (JGS08_06265).
- Naringenin <=> Naringenin 7-O-beta-D-glucoside. Naringenin 7-O-beta-D-glucoside + H2O <=> Naringenin + beta-D-Glucose (R13081, EC 3.2.1.21). Catalysed by beta-glucosidase: JGS08_09660, JGS08_11155, JGS08_11845, bglX.
- Tyramine <=> 4-Hydroxyphenylacetaldehyde. Tyramine + H2O + Oxygen <=> 4-Hydroxyphenylacetaldehyde + Ammonia + Hydrogen peroxide (R02382, EC 1.4.3.4). Catalysed by monoamine oxidase: JGS08_01510.
- (S)-4-Hydroxymandelonitrile <=> Dhurrin. Dhurrin + H2O <=> (S)-4-Hydroxymandelonitrile + beta-D-Glucose (R10035, EC 3.2.1.21). Catalysed by beta-glucosidase: JGS08_09660, JGS08_11155, JGS08_11845, bglX.
- Reduced FMN <=> FMN. Reduced FMN + NADP+ <=> FMN + NADPH + H+ (R05706, EC 1.5.1.38). Catalysed by FMN reductase: ssuE.
- Reduced FMN <=> Dimethylbenzimidazole. Reduced FMN + Oxygen <=> Dimethylbenzimidazole + D-Erythrose 4-phosphate + H2O (R09083, EC 1.13.11.79). Catalysed by 5,6-dimethylbenzimidazole synthase: bluB (JGS08_06355).
- Reduced FMN <=> Prenylated FMNH2. Dimethylallyl phosphate + Reduced FMN <=> Prenylated FMNH2 + Orthophosphate (R11225, EC 2.5.1.129). Catalysed by flavin prenyltransferase: ubiX.
- Formaldehyde <=> Formate. Formaldehyde + NAD+ + H2O <=> Formate + NADH + H+ (R00604, EC 1.2.1.46). Catalysed by glutathione-independent formaldehyde dehydrogenase: fdhA (JGS08_01265).
- S-(Hydroxymethyl)glutathione <=> S-Formylglutathione. S-(Hydroxymethyl)glutathione + NAD+ <=> S-Formylglutathione + NADH + H+ (R06983, EC 1.1.1.284). Catalysed by S-(hydroxymethyl)glutathione dehydrogenase / alcohol dehydrogenase: JGS08_07745.
- S-Formylglutathione <=> Formate. S-Formylglutathione + H2O <=> Formate + Glutathione (R00527, EC 3.1.2.12). Catalysed by S-formylglutathione hydrolase: fghA (JGS08_07750).
- Methylamine <=> N-Methyl-L-glutamate. Methylamine + L-Glutamate <=> Ammonia + N-Methyl-L-glutamate (R01586, EC 2.1.1.21). Catalysed by methylamine---glutamate N-methyltransferase subunit A: JGS08_15175; methylamine---glutamate N-methyltransferase subunit B: JGS08_15170; methylamine---glutamate N-methyltransferase subunit C: JGS08_15165.
- D-Galacturonate <=> D-Galactaro-1,5-lactone. D-Galacturonate + NAD+ <=> D-Galactaro-1,5-lactone + NADH + H+ (R10841, EC 1.1.1.203). Catalysed by uronate dehydrogenase: JGS08_04800.
- Molybdoenzyme molybdenum cofactor <=> Guanylyl molybdenum cofactor. Molybdoenzyme molybdenum cofactor + GTP <=> Guanylyl molybdenum cofactor + Diphosphate (R11581, EC 2.7.7.77). Catalysed by molybdenum cofactor guanylyltransferase: mobA (JGS08_16180).
- Molybdoenzyme molybdenum cofactor <=> Cytidylyl molybdenum cofactor. Molybdoenzyme molybdenum cofactor + CTP <=> Cytidylyl molybdenum cofactor + Diphosphate (R11582, EC 2.7.7.76). Catalysed by molybdenum cofactor cytidylyltransferase: JGS08_14270.
- Ureidoacrylate <=> Aminoacrylate. Ureidoacrylate + H2O <=> Aminoacrylate + Carbamate (R09980, EC 3.5.1.110). Catalysed by ureidoacrylate peracid hydrolase: rutB.
- Dopamine <=> 3,4-Dihydroxyphenylacetaldehyde. Dopamine + H2O + Oxygen <=> 3,4-Dihydroxyphenylacetaldehyde + Ammonia + Hydrogen peroxide (R04300, EC 1.4.3.4). Catalysed by monoamine oxidase: JGS08_01510.
- 3-Methoxytyramine <=> 3-Methoxy-4-hydroxyphenylacetaldehyde. 3-Methoxytyramine + H2O + Oxygen <=> 3-Methoxy-4-hydroxyphenylacetaldehyde + Hydrogen peroxide + Ammonia (R04890, EC 1.4.3.4). Catalysed by monoamine oxidase: JGS08_01510.
- 5-Oxoproline <=> L-Glutamate. ATP + 5-Oxoproline + 2 H2O <=> ADP + Orthophosphate + L-Glutamate (R00251, EC 3.5.2.9). Catalysed by 5-oxoprolinase (ATP-hydrolysing) subunit A: JGS08_12780, JGS08_23995.
- Propanoate <=> Propanoyl-CoA. ATP + Propanoate + CoA <=> AMP + Diphosphate + Propanoyl-CoA (R00925, EC 6.2.1.1). Catalysed by acetyl-CoA synthetase: acs.
- myo-Inositol 4-phosphate <=> myo-Inositol. myo-Inositol 4-phosphate + H2O <=> myo-Inositol + Orthophosphate (R01186, EC 3.1.3.25). Catalysed by myo-inositol-1(or 4)-monophosphatase: JGS08_02620, JGS08_18650.
- Agmatine <=> N-Carbamoylputrescine. Agmatine + H2O <=> N-Carbamoylputrescine + Ammonia (R01416, EC 3.5.3.12). Catalysed by agmatine deiminase: aguA (JGS08_25770).
- N-Carbamoylputrescine <=> Putrescine. N-Carbamoylputrescine + H2O <=> Putrescine + CO2 + Ammonia (R01152, EC 3.5.1.53). Catalysed by N-carbamoylputrescine amidase: aguB (JGS08_25775).
- 4-Aminobutyraldehyde <=> 4-Aminobutanoate. 4-Aminobutyraldehyde + NADP+ + H2O <=> 4-Aminobutanoate + NADPH + H+ (R01986, EC 1.2.1.3). Catalysed by aldehyde dehydrogenase (NAD+): JGS08_09875, JGS08_18355.
- 4-Aminobutyraldehyde <=> 4-Aminobutanoate. 4-Aminobutyraldehyde + NAD+ + H2O <=> 4-Aminobutanoate + NADH + H+ (R02549, EC 1.2.1.3, 1.2.1.-). Catalysed by aldehyde dehydrogenase (NAD+): JGS08_09875, JGS08_18355; 4-guanidinobutyraldehyde dehydrogenase / NAD-dependent aldehyde dehydrogenase: JGS08_00095.
- Putrescine <=> 4-Aminobutyraldehyde. Putrescine + 2-Oxoglutarate <=> 4-Aminobutyraldehyde + L-Glutamate (R01155, EC 2.6.1.82). Catalysed by putrescine aminotransferase: JGS08_21145.
- Putrescine <=> 4-Aminobutyraldehyde. Putrescine + Pyruvate <=> 4-Aminobutyraldehyde + L-Alanine (R08714, EC 2.6.1.113). Catalysed by putrescine---pyruvate transaminase: JGS08_24975.
- L-Noradrenaline <=> 3,4-Dihydroxymandelaldehyde. L-Noradrenaline + H2O + Oxygen <=> 3,4-Dihydroxymandelaldehyde + Ammonia + Hydrogen peroxide (R02532, EC 1.4.3.4). Catalysed by monoamine oxidase: JGS08_01510.
- 3,4-Dihydroxymandelaldehyde <=> L-Adrenaline. L-Adrenaline + H2O + Oxygen <=> 3,4-Dihydroxymandelaldehyde + Methylamine + Hydrogen peroxide (R02919, EC 1.4.3.4). Catalysed by monoamine oxidase: JGS08_01510.
- L-Metanephrine <=> 3-Methoxy-4-hydroxyphenylglycolaldehyde. L-Metanephrine + H2O + Oxygen <=> 3-Methoxy-4-hydroxyphenylglycolaldehyde + Hydrogen peroxide + Methylamine (R04894, EC 1.4.3.4). Catalysed by monoamine oxidase: JGS08_01510.
- 3,4-Dihydroxymandelaldehyde <=> 3,4-Dihydroxyphenylethyleneglycol. 3,4-Dihydroxyphenylethyleneglycol + NAD+ <=> 3,4-Dihydroxymandelaldehyde + NADH + H+ (R04880, EC 1.1.1.1). Catalysed by S-(hydroxymethyl)glutathione dehydrogenase / alcohol dehydrogenase: JGS08_07745; alcohol dehydrogenase: yiaY (JGS08_20915).
- L-Normetanephrine <=> 3-Methoxy-4-hydroxyphenylglycolaldehyde. L-Normetanephrine + H2O + Oxygen <=> 3-Methoxy-4-hydroxyphenylglycolaldehyde + Ammonia + Hydrogen peroxide (R04893, EC 1.4.3.4). Catalysed by monoamine oxidase: JGS08_01510.
- Creatinine <=> N-Methylhydantoin. Creatinine + H2O <=> N-Methylhydantoin + Ammonia (R02922, EC 3.5.4.21). Catalysed by cytosine/creatinine deaminase: JGS08_05815.
- L-Glutamate 5-semialdehyde <=> L-Glutamate. L-Glutamate 5-semialdehyde + NAD+ + H2O <=> L-Glutamate + NADH + H+ (R00245, EC 1.2.1.88). Catalysed by RHH-type transcriptional regulator, proline utilization regulon repressor / proline dehydrogenase / delta 1-pyrroline-5-carboxylate dehydrogenase: putA.
- 3'-Phosphoadenylyl sulfate <=> Adenylyl sulfate. 3'-Phosphoadenylyl sulfate + H2O <=> Adenylyl sulfate + Orthophosphate (R00508, EC 3.1.3.7). Catalysed by 3'(2'), 5'-bisphosphate nucleotidase: cysQ (JGS08_25810).
- Galactitol <=> D-Tagatose. Galactitol + NAD+ <=> D-Tagatose + NADH + H+ (R02928, EC 1.1.1.16). Catalysed by galactitol 2-dehydrogenase / sorbitol dehydrogenase: JGS08_24710.
- D-Galactose <=> D-Galactono-1,4-lactone. D-Galactose + NAD+ <=> D-Galactono-1,4-lactone + NADH + H+ (R01094, EC 1.1.1.48). Catalysed by D-galactose 1-dehydrogenase: JGS08_02840.
- D-Galactose <=> D-Galactono-1,4-lactone. D-Galactose + NADP+ <=> D-Galactono-1,4-lactone + NADPH + H+ (R01097, EC 1.1.1.48). Catalysed by D-galactose 1-dehydrogenase: JGS08_02840.
- UDP-L-arabinose <=> UDP-L-arabinofuranose (R09009, EC 5.4.99.9). Catalysed by UDP-galactopyranose mutase: glf.
- Raffinose <=> Melibiose. Raffinose + H2O <=> Melibiose + D-Fructose (R02410, EC 3.2.1.26). Catalysed by beta-fructofuranosidase: JGS08_03975.
- Stachyose <=> D-Gal alpha 1->6D-Gal alpha 1->6D-Glucose. Stachyose + H2O <=> D-Gal alpha 1->6D-Gal alpha 1->6D-Glucose + D-Fructose (R03635, EC 3.2.1.26). Catalysed by beta-fructofuranosidase: JGS08_03975.
- sn-Glycerol 3-phosphate <=> Glycerone phosphate. sn-Glycerol 3-phosphate + NAD+ <=> Glycerone phosphate + NADH + H+ (R00842, EC 1.1.1.94). Catalysed by glycerol-3-phosphate dehydrogenase (NAD(P)+): JGS08_16765.
- sn-Glycerol 3-phosphate <=> Glycerone phosphate. sn-Glycerol 3-phosphate + NADP+ <=> Glycerone phosphate + NADPH + H+ (R00844, EC 1.1.1.94). Catalysed by glycerol-3-phosphate dehydrogenase (NAD(P)+): JGS08_16765.
- sn-Glycerol 3-phosphate <=> Glycerol. ATP + Glycerol <=> ADP + sn-Glycerol 3-phosphate (R00847, EC 2.7.1.30). Catalysed by glycerol kinase: JGS08_15595, glpK (JGS08_20190).
- sn-Glycerol 3-phosphate <=> Glycerone phosphate. sn-Glycerol 3-phosphate + FAD <=> Glycerone phosphate + FADH2 (R00848, EC 1.1.5.3). Catalysed by glycerol-3-phosphate dehydrogenase: glpD (JGS08_20200).
- sn-Glycerol 3-phosphate <=> 1-Acyl-sn-glycerol 3-phosphate. Acyl phosphate + sn-Glycerol 3-phosphate <=> 1-Acyl-sn-glycerol 3-phosphate + Orthophosphate (R12241, EC 2.3.1.275). Catalysed by acyl phosphate:glycerol-3-phosphate acyltransferase: plsY (JGS08_01885).
- 1,2-Diacyl-sn-glycerol <=> Phosphatidate. ATP + 1,2-Diacyl-sn-glycerol <=> ADP + Phosphatidate (R02240, EC 2.7.1.107). Catalysed by diacylglycerol kinase (ATP): JGS08_07835.
- 3-(Methylthio)propanoate <=> 1,2-Dihydroxy-5-(methylthio)pent-1-en-3-one. 1,2-Dihydroxy-5-(methylthio)pent-1-en-3-one + Oxygen <=> 3-(Methylthio)propanoate + Formate + CO (R07363, EC 1.13.11.53). Catalysed by 1,2-dihydroxy-3-keto-5-methylthiopentene dioxygenase: JGS08_17560.
- 1-Aminocyclopropane-1-carboxylate <=> 2-Oxobutanoate. 1-Aminocyclopropane-1-carboxylate + H2O <=> 2-Oxobutanoate + Ammonia (R00997, EC 3.5.99.7). Catalysed by 1-aminocyclopropane-1-carboxylate deaminase: JGS08_09740.
- Phytic acid <=> D-myo-Inositol 1,2,4,5,6-pentakisphosphate. Phytic acid + H2O <=> D-myo-Inositol 1,2,4,5,6-pentakisphosphate + Orthophosphate (R03371, EC 3.1.3.8). Catalysed by 3-phytase: JGS08_11530.
- Pectate <=> D-Galacturonate. Pectate + H2O <=> D-Galacturonate + Pectate (R01982, EC 3.2.1.15). Catalysed by polygalacturonase: JGS08_14485.
- Ethanolamine <=> Acetaldehyde. Ethanolamine <=> Acetaldehyde + Ammonia (R00749, EC 4.3.1.7). Catalysed by ethanolamine ammonia-lyase large subunit: JGS08_22775; ethanolamine ammonia-lyase small subunit: eutC (JGS08_22780).
- CDP-diacylglycerol <=> Phosphatidylglycerophosphate. CDP-diacylglycerol + sn-Glycerol 3-phosphate <=> CMP + Phosphatidylglycerophosphate (R01801, EC 2.7.8.5). Catalysed by CDP-diacylglycerol---glycerol-3-phosphate 3-phosphatidyltransferase: pgsA (JGS08_12385).
- Cardiolipin <=> Phosphatidylglycerol. 2 Phosphatidylglycerol <=> Cardiolipin + Glycerol (R07390, EC 2.7.8.-). Catalysed by cardiolipin synthase A/B: clsB (JGS08_10515), JGS08_21205, cls (JGS08_26435).
- Cardiolipin <=> Phosphatidylglycerol. Phosphatidylglycerol + Phosphatidylethanolamine <=> Cardiolipin + Ethanolamine (R11062, EC 2.7.8.-). Catalysed by cardiolipin synthase C: family, JGS08_00085.
- D-Glucose 6-phosphate <=> D-Glucose. ATP + D-Glucose <=> ADP + D-Glucose 6-phosphate (R00299, EC 2.7.1.2). Catalysed by glucokinase: JGS08_19290.
- D-Glucose 6-phosphate <=> D-Fructose 6-phosphate (R00771, EC 5.3.1.9). Catalysed by glucose-6-phosphate isomerase: pgi.
- Glutathione <=> Cys-Gly. Glutathione + H2O <=> Cys-Gly + L-Glutamate (R00494, EC 3.4.19.13). Catalysed by gamma-glutamyltranspeptidase / glutathione hydrolase: ggt (JGS08_22450).
- Cys-Gly <=> Glycine + L-Cysteine. Cys-Gly + H2O <=> L-Cysteine + Glycine (R00899, EC 3.4.11.1, 3.4.11.2). Catalysed by leucyl aminopeptidase: JGS08_19385; aminopeptidase N: pepN (JGS08_09215).
- Glutathione <=> (5-L-Glutamyl)-L-amino acid. Glutathione + L-Amino acid <=> Cys-Gly + (5-L-Glutamyl)-L-amino acid (R01262, EC 2.3.2.2). Catalysed by gamma-glutamyltranspeptidase / glutathione hydrolase: ggt.
- Glutathione <=> R-S-Glutathione. RX + Glutathione <=> Halide + R-S-Glutathione (R03522, EC 2.5.1.18). Catalysed by glutathione S-transferase: gstA (JGS08_04250), JGS08_08870, JGS08_13740, JGS08_17625, JGS08_18950, JGS08_21425.
- R-S-Glutathione <=> R-S-Cysteinylglycine. R-S-Glutathione + H2O <=> R-S-Cysteinylglycine + L-Glutamate (R03916, EC 2.3.2.2). Catalysed by gamma-glutamyltranspeptidase / glutathione hydrolase: ggt.
- R-S-Cysteinylglycine <=> S-Substituted L-cysteine. R-S-Cysteinylglycine + H2O <=> S-Substituted L-cysteine + Glycine (R04951, EC 3.4.11.1, 3.4.11.2). Catalysed by leucyl aminopeptidase: JGS08_19385; aminopeptidase N: pepN.
- Glutathione disulfide <=> Glutathione. 2 Glutathione + NADP+ <=> Glutathione disulfide + NADPH + H+ (R00115, EC 1.8.1.7). Catalysed by glutathione reductase (NADPH): gorA (JGS08_12135).
- Glutathione <=> 5-Oxoproline + Cys-Gly. Glutathione <=> Cys-Gly + 5-Oxoproline (R11861, EC 4.3.2.7). Catalysed by glutathione-specific gamma-glutamylcyclotransferase: JGS08_00890.
- Glutathione disulfide <=> Glutathione. Hydrogen peroxide + 2 Glutathione <=> Glutathione disulfide + 2 H2O (R00274, EC 1.11.1.9). Catalysed by glutathione peroxidase: JGS08_05465, JGS08_06400, JGS08_06730.

Name of this pathway: Metabolic pathways - Pseudomonas cannabina pv. alisalensis
KEGG pathway pcab01100
